Terpenoid backbone biosynthesis in Helicobacter pylori NQ4200
Subsystem of AGORA2 Helicobacter pylori NQ4200, a genome-scale metabolic model of Helicobacter pylori NQ4200, version 2.01. It holds 14 reactions and 9 genes.
Reactions are grouped by the subsystem they have in other AGORA2 strains.

1. 1-deoxy-D-xylulose 5-phosphate synthase, EC 4.1.3.37
   Glyceraldehyde 3-phosphate + H+ + Pyruvate => CO2 + 1-deoxy-D-xylulose 5-phosphate  (cytoplasm)
   Genes: 992024.3.240.peg
   MetaNetX MNXR55306

2. 1-deoxy-D-xylulose reductoisomerase, reversible, EC 1.1.1.267
   1-deoxy-D-xylulose 5-phosphate + H+ + NADPH <=> 2-C-methyl-D-erythritol 4-phosphate + NADP+  (cytoplasm)
   Genes: AYS60_RS00540 or WP_000260751.1
   MetaNetX MNXR1818

3. 2-C-methyl-D-erythritol 4-phosphate cytidylyltransferase, EC 2.7.7.60
   2-C-methyl-D-erythritol 4-phosphate + CTP + H+ => 4-(cytidine 5-diphospho)-2-C-methyl-D-erythritol + Diphosphate  (cytoplasm)
   Genes: AYS60_RS01570
   MetaNetX MNXR69431

4. 4-(cytidine 5-diphospho)-2-C-methyl-D-erythritol kinase, EC 2.7.1.148
   4-(cytidine 5-diphospho)-2-C-methyl-D-erythritol + ATP => 2-phospho-4-(cytidine 5-diphospho)-2-C-methyl-D-erythritol + ADP + H+  (cytoplasm)
   Genes: AYS60_RS06200
   MetaNetX MNXR1102

5. 2-C-methyl-D-erythritol 2,4-cyclodiphosphate synthase, EC 4.6.1.12
   2-phospho-4-(cytidine 5-diphospho)-2-C-methyl-D-erythritol => 2-C-methyl-D-erythritol 2,4-cyclodiphosphate + CMP  (cytoplasm)
   Genes: AYS60_RS01570
   MetaNetX MNXR3474

6. 2C-methyl-D-erythritol 2,4 cyclodiphosphate dehydratase, EC 1.17.7.1
   2-C-methyl-D-erythritol 2,4-cyclodiphosphate + NADH => 1-hydroxy-2-methyl-2-(E)-butenyl 4-diphosphate + H2O + NAD+  (cytoplasm)
   Genes: AYS60_RS03290
   MetaNetX MNXR55700

7. 1-hydroxy-2-methyl-2-(E)-butenyl 4-diphosphate reductase (dmpp), EC 1.17.1.2
   1-hydroxy-2-methyl-2-(E)-butenyl 4-diphosphate + H+ + NADH => Dimethylallyl diphosphate + H2O + NAD+  (cytoplasm)
   Genes: AYS60_RS01760 or WP_000403562.1
   MetaNetX MNXR68731

8. 4-hydroxy-3-methylbut-2-enyl diphosphate reductase (NADP), reversible, EC 1.17.1.2
   1-hydroxy-2-methyl-2-(E)-butenyl 4-diphosphate + H+ + NADPH <=> Dimethylallyl diphosphate + H2O + NADP+  (cytoplasm)
   Genes: AYS60_RS01760 or WP_000403562.1
   MetaNetX MNXR71767

9. dimethylallyl-diphosphate:leachianone-G 2-dimethylallyltransferase
   Dimethylallyl diphosphate + Leachianone G <=> Diphosphate + Sophoraflavanone G  (cytoplasm)
   Genes: AYS60_RS06350

10. 1-hydroxy-2-methyl-2-(E)-butenyl 4-diphosphate reductase (ipdp), EC 1.17.1.2
   1-hydroxy-2-methyl-2-(E)-butenyl 4-diphosphate + H+ + NADH => H2O + Isopentenyl diphosphate + NAD+  (cytoplasm)
   Genes: AYS60_RS01760 or WP_000403562.1
   MetaNetX MNXR55660

11. all-trans-Heptaprenyltransferase, EC 2.5.1.90
   all-trans-Heptaprenyl diphosphate + Isopentenyl diphosphate => all-trans-Octaprenyl diphosphate + Diphosphate  (cytoplasm)
   MetaNetX MNXR74518

12. trans-hexaprenyltranstransferase, EC 2.5.1.30
   all-trans-Hexaprenyl diphosphate + Isopentenyl diphosphate => all-trans-Heptaprenyl diphosphate + Diphosphate  (cytoplasm)
   MetaNetX MNXR69238

13. Hexaprenyl-pyrophosphate-synthase, EC 2.5.1.83
   Farnesyl diphosphate + 3 Isopentenyl diphosphate => all-trans-Hexaprenyl diphosphate + 3 Diphosphate  (cytoplasm)
   MetaNetX MNXR57406

14. isopentenyl-diphosphateNAD(P)+ oxidoreductase, EC 1.17.1.2
   1-hydroxy-2-methyl-2-(E)-butenyl 4-diphosphate + H+ + NADPH => H2O + Isopentenyl diphosphate + NADP+  (cytoplasm)
   Genes: WP_000403562.1 or AYS60_RS01760
   MetaNetX MNXR57060

Genes: AYS60_RS06200, AYS60_RS01760, WP_000403562.1, AYS60_RS00540, WP_000260751.1, 992024.3.240.peg, AYS60_RS06350, AYS60_RS03290, AYS60_RS01570